EMBL GEMs Clostridium asparagiforme DSM 15981: Nitrogen metabolism
Organism: Clostridium asparagiforme DSM 15981
4 reactions and 6 genes.
The model file names no subsystems; reactions are grouped by the subsystem or pathway that their identifiers have in BiGG, VMH, KEGG or MetaCyc, so a group may be only a fragment of its pathway.

1. Allantoinase, EC 3.5.2.5
   Allantoin + H2O -> Allantoate + H+  (cytosol)
   Genes: allB or NQ535_RS17730 or allB

2. Carbamate kinase, EC 2.7.2.2
   ATP + CO2 + Ammonium <-> ADP + Carbamoyl phosphate + 2 H+  (cytosol)
   Genes: arcC or arcC or arcC

3. Nitric oxide reductase (rubredoxin)
   2 H+ + 2 Nitric oxide + 2 Rubredoxin reduced -> H2O + Nitrous oxide + 2 Rubredoxin oxidized  (cytosol)
   Genes: (rd and NQ535_RS17325) or (NQ535_RS17325 and rbr)

4. Ureidoglycolate hydrolase, EC 3.5.3.19
   2 H+ + H2O + (-)-Ureidoglycolate -> CO2 + Glyoxylate + 2 Ammonium  (cytosol)

Genes: allB, NQ535_RS17730, arcC, rd, NQ535_RS17325, rbr